beta-Alanine metabolism - Staphylococcus aureus subsp. aureus TCH60
KEGG pathway suq00410
Organism: Staphylococcus aureus subsp. aureus TCH60 (Prokaryotes > Bacteria > Bacilli > Staphylococcus)
Projected from a reference pathway through KEGG orthologs, so not all of it need apply to this organism.
Class: Metabolism > Metabolism of other amino acids

[Reactions]
  beta-Alanine <=> 3-Oxopropanoate. beta-Alanine + 2-Oxoglutarate <=> 3-Oxopropanoate + L-Glutamate (R00908, EC 2.6.1.19). Catalysed by 4-aminobutyrate aminotransferase: HMPREF0772_10588.
  beta-Alanine => Pantothenate. ATP + (R)-Pantoate + beta-Alanine <=> AMP + Diphosphate + Pantothenate (R02473, EC 6.3.2.1). Catalysed by pantoate--beta-alanine ligase: panC (HMPREF0772_10594).
  L-Aspartate => beta-Alanine. L-Aspartate <=> beta-Alanine + CO2 (R00489, EC 4.1.1.11). Catalysed by aspartate 1-decarboxylase: panD (HMPREF0772_10595).
  3-Aminopropanal => beta-Alanine. 3-Aminopropanal + NAD+ + H2O <=> beta-Alanine + NADH + H+ (R00904, EC 1.2.1.3). Catalysed by aldehyde dehydrogenase (NAD+): HMPREF0772_10331, HMPREF0772_11068.
  4-Aminobutyraldehyde => 4-Aminobutanoate. 4-Aminobutyraldehyde + NAD+ + H2O <=> 4-Aminobutanoate + NADH + H+ (R02549, EC 1.2.1.3). Catalysed by aldehyde dehydrogenase (NAD+): HMPREF0772_10331, HMPREF0772_11068.

[Compounds on the reference map, across all species]
Acetyl-CoA; L-Aspartate; Malonyl-CoA; beta-Alanine; Propanoyl-CoA; Uracil; L-Histidine; 3-Oxopropanoate; Spermidine; 4-Aminobutanoate; Malonate; Carnosine; 5,6-Dihydrouracil; 4-Aminobutyraldehyde; Spermine; Propynoate; Pantothenate; Propenoyl-CoA; 1,3-Diaminopropane; 3-Hydroxypropanoate; N-Acetyl-beta-alanine; beta-Alanyl-N(pi)-methyl-L-histidine; beta-Alanyl-CoA; 3-Ureidopropionate; D-4'-Phosphopantothenate; Quinolinate; beta-Alanyl-L-arginine; beta-Alanyl-L-lysine; 3-Aminopropanal; 3-Hydroxypropionyl-CoA; beta-Nitropropanoate; 3-Aminopropiononitrile

[Related pathways]
  Fatty acid biosynthesis; Pyrimidine metabolism; Alanine, aspartate and glutamate metabolism; Arginine and proline metabolism; Cyanoamino acid metabolism; Propanoate metabolism; Pantothenate and CoA biosynthesis
